303.754 (emmamglass/ProbioticsAndWomensHealth): Primary bile acid biosynthesis
Organism: Pseudomonas putida
5 reactions and 2 genes.
The model file names no subsystems; reactions are grouped by the subsystem or pathway that their identifiers have in BiGG, VMH, KEGG or MetaCyc, so a group may be only a fragment of its pathway.
The model names genes by KEGG entries, such as pcay:FRD00_09620. These are probably homologs, not this organism's own genes.

reaction | equation | compartment | EC | gene rule | PMID
3Alpha,7Alpha,24-Trihydroxy-5Beta-Cholestanoyl-Coa Hydro-Lyase [3Alpha,7Alpha-Dihydroxy-5Beta-Cholest-24-Enoyl-Coa-Forming] | 3alpha,7alpha-Dihydroxy-5beta-cholest-24-enoyl-CoA + H2O <=> 3alpha,7alpha,24-Trihydroxy-5beta-cholestanoyl-CoA | cytosol | 4.2.1.107 | pcay:FRD00_09620 | -
(24R,25R)-3alpha,7alpha,12alpha,24-tetrahydroxy-5beta-cholestanoyl-CoA hydro-lyase | (24R,25R)-3alpha,7alpha,12alpha,24-Tetrahydroxy-5beta-cholestan-26- oyl-CoA <=> 3alpha,7alpha,12alpha-Trihydroxy-5beta-cholest-24-enoyl-CoA + H2O | cytosol | 4.2.1.107 | pcay:FRD00_09620 | -
3alpha,7alpha,12alpha,24-tetrahydroxy-5beta-cholestanoyl-CoA:NAD+ oxidoreductase | NAD + (24R,25R)-3alpha,7alpha,12alpha,24-Tetrahydroxy-5beta-cholestan-26- oyl-CoA <=> 3alpha,7alpha,12alpha-Trihydroxy-5beta-24-oxocholestanoyl-CoA + NADH + H+ | cytosol | 1.1.1.35 | pcay:FRD00_09620 | -
3alpha,7alpha-dihydroxy-5beta-cholestanoyl-CoA 25-epimerase | (25R)-3alpha,7alpha-Dihydroxy-5beta-cholestanoyl-CoA <=> (25S)-3alpha,7alpha-Dihydroxy-5beta-cholestanoyl-CoA | cytosol | 5.1.99.4 | rmr:Rmar_2199 | -
3alpha,7alpha,12alpha-trihydroxy-5beta-cholestan-26-oyl-CoA25-epimerase | (25R)-3alpha,7alpha,12alpha-Trihydroxy-5beta-cholestan-26-oyl-CoA <=> (25S)-3alpha,7alpha,12alpha-Trihydroxy-5beta-cholestan-26-oyl-CoA | cytosol | 5.1.99.4 | rmr:Rmar_2199 | -

Genes: pcay:FRD00_09620, rmr:Rmar_2199